One subsystem of Path2Models BMID000000140781, a genome-scale metabolic model of Desulfobacterium autotrophicum (strain ATCC 43914 / DSM 3382 / HRM2): 7 reactions and 5 genes.
The model assigns no subsystems; reactions are grouped by the KEGG pathway of their KEGG reaction, so a group may be only a fragment of its pathway. Arrows are two-way because the pipeline did not curate directions.

1. Biotinyl-5'-AMP:apo-[carboxylase] ligase (AMP-forming), EC 6.3.4.10, 6.3.4.11, 6.3.4.15, 6.3.4.9
   H(+) + AMP + Holo-[carboxylase] ⇌ biotinyl-5'-AMP + Apo-[carboxylase]  (intracellular)
   Genes: HRM2_26920

2. biotin:CoA ligase (AMP-forming), EC 6.2.1.11, 6.3.4.10, 6.3.4.11, 6.3.4.15, 6.3.4.9
   H(+) + ATP + biotin ⇌ diphosphate(3-) + biotinyl-5'-AMP  (intracellular)
   Genes: HRM2_26920

3. dethiobiotin:sulfur sulfurtransferase, EC 2.8.1.6
   2 H(+) + dethiobiotin(1-) + 2 S-adenosyl-L-methionine + 2 e(-) + a sulfur acceptor ⇌ biotin + 2 5'-deoxyadenosine + 2 L-methionine zwitterion  (intracellular)
   Genes: HRM2_01530

4. 3-hydroxyglutaryl-[acp]-methyl-ester:NADP+ oxidoreductase, EC 1.1.1.100
   H(+) + NADPH + 3-Ketoglutaryl-[acp] methyl ester ⇌ NADP(+) + 3-Hydroxyglutaryl-[acp] methyl ester  (intracellular)
   Genes: HRM2_25710 or HRM2_25940

5. 3-hydroxypimeloyl-[acp]-methyl-ester:NADP+ oxidoreductase, EC 1.1.1.100
   H(+) + NADPH + 3-Ketopimeloyl-[acp] methyl ester ⇌ NADP(+) + 3-Hydroxypimeloyl-[acp] methyl ester  (intracellular)
   Genes: HRM2_25710 or HRM2_25940

6. S-Adenosyl-L-methionine:8-amino-7-oxononanoate aminotransferase, EC 2.6.1.62
   8-amino-7-oxononanoic acid zwitterion + S-adenosyl-L-methionine ⇌ 7,8-diaminononanoate cation + S-adenosyl-4-methylthio-2-oxobutanoate  (intracellular)
   Genes: MetaCyc_GHLR_3874_MONOMER

7. 7,8-Diaminononanoate:carbon-dioxide cyclo-ligase, EC 6.3.3.3
   3 H(+) + dethiobiotin(1-) + ADP + phosphate ⇌ 7,8-diaminononanoate cation + CO(2) + ATP  (intracellular)

Subsystem: Biotin metabolism